Oscillatoria-nigro-viridis (paromita98/RECONSTRUCTION-OF-GENOME-SCALE-METABOLIC-MODEL): BIFIDOSHUNT2
Organism: an organism or community that the file does not name
37 reactions and 12 genes.

1. ATP:D-glucose 6-phosphotransferase, EC 2.7.1.1, 2.7.1.2
   D-Glucose + ATP => H+ + ADP + D-glucose-6-phosphate  (cytosol)

2. D-glucose-6-phosphate aldose-ketose-isomerase, EC 5.3.1.9
   D-glucose-6-phosphate <=> D-fructose-6-phosphate  (cytosol)
   Genes: NC_019729_1_5842249_5843790

3. D-Fructose 6-phosphate:D-glyceraldehyde-3-phosphate glycolaldehyde transferase, EC 2.2.1.1
   D-fructose-6-phosphate + Glyceraldehyde3-phosphate <=> D-Xylulose5-phosphate + D-Erythrose4-phosphate  (cytosol)
   Genes: NC_019729_1_7470915_7468918

4. D-Ribulose-5-phosphate 3-epimerase, EC 5.1.3.1
   D-Ribulose5-phosphate <=> D-Xylulose5-phosphate  (cytosol)
   Genes: NC_019729_1_7405160_7404474

5. D-Xylulose 5-phosphate D-glyceraldehyde-3-phosphate-lyase (adding phosphate; acetyl-phosphate-forming), EC 4.1.2.9
   Phosphate + D-Xylulose5-phosphate => H2O + Acetylphosphate + Glyceraldehyde3-phosphate  (cytosol)
   Genes: NC_019729_1_6071546_6069210

6. D-Glyceraldehyde-3-phosphate:NAD+ oxidoreductase(phosphorylating), EC 1.2.1.12
   Phosphate + NAD + Glyceraldehyde3-phosphate <=> H+ + NADH + 1,3-Bisphospho-D-glycerate  (cytosol)
   Genes: NC_019729_1_30837_29818 or NC_019729_1_5852133_5853125

7. ATP:3-phospho-D-glycerate 1-phosphotransferase, EC 2.7.2.3
   3-Phosphoglycerate + ATP <=> ADP + 1,3-Bisphospho-D-glycerate  (cytosol)
   Genes: NC_019729_1_4608860_4607667

8. Sedoheptulose-7-phosphate:D-glyceraldehyde-3-phosphate glycolaldehyde transferase, EC 2.2.1.1
   Glyceraldehyde3-phosphate + Sedoheptulose7-phosphate <=> ribose-5-phosphate + D-Xylulose5-phosphate  (cytosol)
   Genes: NC_019729_1_7470915_7468918

9. D-ribose-5-phosphate aldose-ketose-isomerase, EC 5.3.1.6
   ribose-5-phosphate <=> D-Ribulose5-phosphate  (cytosol)

10. D-ribose-5-phosphate aldose-ketose-isomerase, EC 5.3.1.6
   alpha-D-Ribose 5-phosphate <=> D-Ribulose5-phosphate  (cytosol)

11. sedoheptulose-7-phosphate:D-glyceraldehyde-3-phosphate glycolaldehydetransferase, EC 2.2.1.1
   ribose-5-phosphate + Aminofructose 6-phosphate <=> Sedoheptulose7-phosphate + Iminoerythrose 4-phosphate  (cytosol)
   Genes: NC_019729_1_7470915_7468918

12. sedoheptulose-7-phosphate:D-glyceraldehyde-3-phosphate glyceronetransferase, EC 2.2.1.2
   Glyceraldehyde3-phosphate + Sedoheptulose7-phosphate <=> D-fructose-6-phosphate + D-Erythrose4-phosphate  (cytosol)
   Genes: NC_019729_1_3285967_3287076

13. beta-D-Glucose 6-phosphate ketol-isomerase, EC 5.3.1.9
   beta-D-Glucose 6-phosphate <=> D-fructose-6-phosphate  (cytosol)
   Genes: NC_019729_1_5842249_5843790

14. beta-D-Fructose 6-phosphate:D-glyceraldehyde-3-phosphate glycolaldehyde transferase, EC 2.2.1.1
   Glyceraldehyde3-phosphate + 6-O-phosphonato-beta-D-fructofuranose <=> D-Xylulose5-phosphate + D-Erythrose4-phosphate  (cytosol)
   Genes: NC_019729_1_7470915_7468918

15. D-xylulose-5-phosphate:thiamin diphosphate glycolaldehydetransferase, EC 2.2.1.1
   TPP + D-Xylulose5-phosphate <=> Glyceraldehyde3-phosphate + 2-(1,2-Dihydroxyethyl)-TPP  (cytosol)
   Genes: NC_019729_1_7470915_7468918

16. Sedoheptulose-7-phosphate:D-glyceraldehyde-3-phosphate glycolaldehyde transferase, EC 2.2.1.1
   Glyceraldehyde3-phosphate + Sedoheptulose7-phosphate <=> D-Xylulose5-phosphate + alpha-D-Ribose 5-phosphate  (cytosol)
   Genes: NC_019729_1_7470915_7468918

17. sedoheptulose-7-phosphate:D-glyceraldehyde-3-phosphate glycolaldehydetransferase, EC 2.2.1.1
   Aminofructose 6-phosphate + alpha-D-Ribose 5-phosphate <=> Sedoheptulose7-phosphate + Iminoerythrose 4-phosphate  (cytosol)
   Genes: NC_019729_1_7470915_7468918

18. D-Sedoheptulose-7-phosphate:thiamin diphosphate glycolaldehydetransferase, EC 2.2.1.1
   TPP + Sedoheptulose7-phosphate <=> ribose-5-phosphate + 2-(1,2-Dihydroxyethyl)-TPP  (cytosol)
   Genes: NC_019729_1_7470915_7468918

19. D-Sedoheptulose-7-phosphate:thiamin diphosphate glycolaldehydetransferase, EC 2.2.1.1
   TPP + Sedoheptulose7-phosphate <=> 2-(1,2-Dihydroxyethyl)-TPP + alpha-D-Ribose 5-phosphate  (cytosol)
   Genes: NC_019729_1_7470915_7468918

20. ATP:acetate phosphotransferase, EC 2.7.2.1
   ATP + Acetate <=> ADP + Acetylphosphate  (cytosol)
   Genes: NC_019729_1_6065971_6064787

21. alpha-D-Glucose 6-phosphate ketol-isomerase, EC 5.3.1.9
   D-glucose-6-phosphate <=> beta-D-Glucose 6-phosphate  (cytosol)
   Genes: NC_019729_1_5842249_5843790

22. 2-phospho-D-glycerate hydro-lyase (phosphoenolpyruvate-forming), EC 4.2.1.11
   2-Phospho-D-glycerate <=> H2O + Phosphoenolpyruvate  (cytosol)
   Genes: NC_019729_1_5666461_5667729

23. ATP:pyruvate 2-O-phosphotransferase, EC 2.7.1.40
   H+ + ADP + Phosphoenolpyruvate => Pyruvate + ATP  (cytosol)
   Genes: NC_019729_1_4642957_4641227

24. GTP:pyruvate 2-O-phosphotransferase, EC 2.7.1.40
   H+ + Phosphoenolpyruvate + GDP => Pyruvate + GTP  (cytosol)
   Genes: NC_019729_1_4642957_4641227

25. CTP:pyruvate 2-O-phosphotransferase, EC 2.7.1.40
   H+ + Phosphoenolpyruvate + CDP => Pyruvate + CTP  (cytosol)
   Genes: NC_019729_1_4642957_4641227

26. UTP:pyruvate 2-O-phosphotransferase, EC 2.7.1.40
   H+ + UDP + Phosphoenolpyruvate => Pyruvate + UTP  (cytosol)
   Genes: NC_019729_1_4642957_4641227

27. ITP:pyruvate 2-O-phosphotransferase, EC 2.7.1.40
   H+ + Phosphoenolpyruvate + IDP => Pyruvate + ITP  (cytosol)
   Genes: NC_019729_1_4642957_4641227

28. dATP:pyruvate 2-O-phosphotransferase, EC 2.7.1.40
   H+ + Phosphoenolpyruvate + dADP => Pyruvate + dATP  (cytosol)
   Genes: NC_019729_1_4642957_4641227

29. dGTP:pyruvate 2-O-phosphotransferase, EC 2.7.1.40
   H+ + Phosphoenolpyruvate + dGDP => Pyruvate + dGTP  (cytosol)
   Genes: NC_019729_1_4642957_4641227

30. NTP:pyruvate O2-phosphotransferase, EC 2.7.1.40
   H+ + Phosphoenolpyruvate + NDP => Pyruvate + NTP  (cytosol)
   Genes: NC_019729_1_4642957_4641227

31. 2,3-bisphospho-D-glycerate 2-phosphohydrolase, EC 5.4.2.11, 3.1.3.13
   H2O + DPG => Phosphate + 2 H+ + 3-Phosphoglycerate  (cytosol)

32. 2-Phospho-D-glycerate 2,3-phosphomutase, EC 5.4.2.12
   2-Phospho-D-glycerate <=> 3-Phosphoglycerate  (cytosol)
   Genes: NC_019729_1_1617412_1618938

33. ATP:beta-D-glucose 6-phosphotransferase, EC 2.7.1.1, 2.7.1.2
   ATP + beta-D-Glucose => H+ + ADP + beta-D-Glucose 6-phosphate  (cytosol)

34. 3-Phospho-D-erythronate hydro-lyase, EC 4.2.1.11
   3-Phospho-D-erythronate <=> H2O + Phosphoenol-4-deoxy-3-tetrulosonate  (cytosol)
   Genes: NC_019729_1_5666461_5667729

35. ATP:alpha-D-glucose 6-phosphotransferase, EC 2.7.1.1, 2.7.1.2
   ATP + ALPHA-D-GLUCOSE => H+ + ADP + 6-O-phosphonato-alpha-D-glucopyranose  (cytosol)

36. alpha-D-Glucose 6-phosphate ketol-isomerase, EC 5.3.1.9
   6-O-phosphonato-alpha-D-glucopyranose <=> 6-O-phosphonato-beta-D-fructofuranose  (cytosol)
   Genes: NC_019729_1_5842249_5843790

37. Ribulose Phosphate 3 Epimerase, EC 5.1.3.1
   L-ribulose-5-phosphate <=> L-Xylulose 5-phosphate  (cytosol)
   Genes: NC_019729_1_7405160_7404474